SRR9206235.asm1 (Gibbons-Lab/2021_microbiome_course_data): Secondary transporters
Organism: an organism or community that the file does not name
6 reactions and 7 genes.
The model file names no subsystems; reactions are grouped by the subsystem or pathway that their identifiers have in BiGG, VMH, KEGG or MetaCyc, so a group may be only a fragment of its pathway.

1. ABG4t2
   4-aminobenzoate-glutamate [extracellular space] + H+ [extracellular space] => 4-aminobenzoate-glutamate [cytosol] + H+ [cytosol]
   Genes: k141_42_31 or k141_88_66

2. CAt6
   Calcium [cytosol] + Sodium [extracellular space] <=> Calcium [extracellular space] + Sodium [cytosol]
   Genes: k141_21_81

3. GALt2_3
   Beta D-Galactose [extracellular space] + H+ [extracellular space] => Beta D-Galactose [cytosol] + H+ [cytosol]

4. NAt6
   H+ [extracellular space] + Sodium [extracellular space] => H+ [cytosol] + Sodium [cytosol]
   Genes: k141_16_115 or k141_75_23

5. D sorbitol transport in via proton symport
   H+ [extracellular space] + D-Sorbitol [extracellular space] => H+ [cytosol] + D-Sorbitol [cytosol]
   Genes: k141_22_45

6. Major Facilitator(MFS) TCDB:2.A.1.14.6
   Sodium [extracellular space] + Phosphate [extracellular space] => Sodium [cytosol] + Phosphate [cytosol]
   Genes: k141_5_18

Genes: k141_42_31, k141_88_66, k141_21_81, k141_16_115, k141_75_23, k141_22_45, k141_5_18